miBC2022_Anaerocaecibacter_muris_CLA_AA_M11-draft (thh32/MiMiC2): L-isoleucine biosynthesis IV
Organism: an organism or community that the file does not name
15 reactions and 4 genes.

reaction | equation | compartment | EC | gene rule | PMID
rxn00806_c0: L-Leucine:2-oxoglutarate aminotransferase | 2-Oxoglutarate + L-Leucine <-> L-Glutamate + 4MOP | cytosol | 2.6.1.42 | NODE_8_length_73368_cov_449.581640_57733_56696 | -
rxn00903_c0: L-Valine:2-oxoglutarate aminotransferase | 2-Oxoglutarate + L-Valine <-> L-Glutamate + 3-Methyl-2-oxobutanoate | cytosol | 2.6.1.42 | NODE_8_length_73368_cov_449.581640_57733_56696 | -
rxn01575_c0: L-Isoleucine:2-oxoglutarate aminotransferase | 2-Oxoglutarate + L-Isoleucine <-> L-Glutamate + 3MOP | cytosol | 2.6.1.42 | NODE_8_length_73368_cov_449.581640_57733_56696 | -
rxn00898_c0: 2,3-Dihydroxy-3-methylbutanoate hydro-lyase | 2,3-Dihydroxy-isovalerate -> H2O + 3-Methyl-2-oxobutanoate | cytosol | 4.2.1.9 | NODE_2_length_399085_cov_448.486211_93904_92285 | -
rxn15467_c0: (R)-2,3-Dihydroxy-3-methylbutanoate hydro-lyase | (2R)-2,3-dihydroxy-3-methylbutanoate -> H2O + 3-Methyl-2-oxobutanoate | cytosol | 4.2.1.9 | NODE_2_length_399085_cov_448.486211_93904_92285 | -
rxn00003_c0: pyruvate:pyruvate acetaldehydetransferase (decarboxylating) | 2 Pyruvate + H+ -> CO2 + ALCTT | cytosol | 2.2.1.6, 4.1.3.18 | NODE_2_length_399085_cov_448.486211_99042_97408 | -
rxn02185_c0: 2-Acetolactate pyruvate-lyase (carboxylating) | ALCTT + TPP <-> Pyruvate + 2-Hydroxyethyl-ThPP | cytosol | 2.2.1.6, 4.1.3.18 | NODE_2_length_399085_cov_448.486211_99042_97408 | -
rxn00011_c0: pyruvate:thiamin diphosphate acetaldehydetransferase (decarboxylating) | Pyruvate + H+ + TPP -> CO2 + 2-Hydroxyethyl-ThPP | cytosol | 2.2.1.6, 4.1.3.18 | NODE_2_length_399085_cov_448.486211_99042_97408 | -
rxn03194_c0: (S)-2-Aceto-2-hydroxybutanoate pyruvate-lyase (carboxylating) | 2-Hydroxyethyl-ThPP + 2-Oxobutyrate <-> TPP + 2-Aceto-2-hydroxybutanoate | cytosol | 2.2.1.6, 4.1.3.18 | NODE_2_length_399085_cov_448.486211_99042_97408 | -
rxn15491_c0: (S)-2-Acetolactate pyruvate-lyase (carboxylating) | TPP + (2S)-2-hydroxy-2-methyl-3-oxobutanoate <-> Pyruvate + 2-Hydroxyethyl-ThPP | cytosol | 2.2.1.6, 4.1.3.18 | NODE_2_length_399085_cov_448.486211_99042_97408 | -
rxn08043_c0: pyruvate:2-oxobutanoate acetaldehydetransferase (decarboxylating) | Pyruvate + H+ + 2-Oxobutyrate -> CO2 + 2-Aceto-2-hydroxybutanoate | cytosol | 2.2.1.6, 4.1.3.18 | NODE_2_length_399085_cov_448.486211_99042_97408 | -
rxn08764_c0: ketol-acid reductoisomerase (2-Acetolactate) | H+ + NADPH + 2-Aceto-2-hydroxybutanoate <-> NADP + 2,3-Dihydroxy-3-methylvalerate | cytosol | 1.1.1.86, 1.1.1.89 | NODE_6_length_149507_cov_461.764699_130256_131236 | -
rxn03437_c0: (R)-2,3-Dihydroxy-3-methylpentanoate hydro-lyase | 2,3-Dihydroxy-3-methylvalerate -> H2O + 3MOP | cytosol | 4.2.1.9 | NODE_2_length_399085_cov_448.486211_93904_92285 | -
rxn09889_c0: dihydroxy-acid dehydratase (2,3-dihydroxy-3-methylpentanoate) | 2,3-Dihydroxy-3-methylvalerate -> H2O + (R)-2-Oxo-3-methylpentanoate | cytosol | 4.2.1.9 | NODE_2_length_399085_cov_448.486211_93904_92285 | -
rxn15021_c0: pyruvate:pyruvate acetaldehydetransferase (decarboxylating) | 2 Pyruvate + H+ -> CO2 + (2S)-2-hydroxy-2-methyl-3-oxobutanoate | cytosol | 2.2.1.6, 4.1.3.18 | NODE_2_length_399085_cov_448.486211_99042_97408 | -

Genes: NODE_2_length_399085_cov_448.486211_99042_97408, NODE_8_length_73368_cov_449.581640_57733_56696, NODE_2_length_399085_cov_448.486211_93904_92285, NODE_6_length_149507_cov_461.764699_130256_131236